Fructose and mannose metabolism in Streptococcus agalactiae CCUG 39096 A
Subsystem of AGORA2 Streptococcus agalactiae CCUG 39096 A, a genome-scale metabolic model of Streptococcus agalactiae CCUG 39096 A, version 2.01. It holds 17 reactions and 28 genes.

1. ATP:erythritol 4-phosphotransferase (ETLPT)
   ATP + Erythritol ⇌ ADP + D-Erythritol 4-phosphate  (cytosol)
   Genes: glpK or SAG0067_RS119830

2. Fructose-2, 6-Bisphosphate 2-Phosphatase (FBP26), EC 3.1.3.46
   beta-D-fructofuranose 2,6-bisphosphate(4-) + H2O → D-Fructose 6-phosphate + phosphate  (cytosol)
   Genes: SAG0067_RS113825

3. ADP:D-fructose-6-phosphate 1-phosphotransferase (ADP1P)
   ADP + D-Fructose 6-phosphate ⇌ AMP + D-Fructose 1,6-bisphosphate + H+  (cytosol)
   Genes: SAG0067_RS119420 or WP_000065857.1

4. ITP:D-fructose-6-phosphate 1-phosphotransferase (ITPF6PT)
   D-Fructose 6-phosphate + ITP(3-) ⇌ D-Fructose 1,6-bisphosphate + H+ + IDP(3-)  (cytosol)
   Genes: SAG0067_RS111685

5. D-Fructose-6-phosphate D-erythrose-4-phosphate-lyase (F6PE4PL), EC 4.1.2.22
   D-Fructose 6-phosphate + phosphate → Acetyl phosphate + D-Erythrose 4-phosphate + H2O  (cytosol)
   Genes: SAG0067_RS111820

6. Mannose-6-Phosphate Isomerase (MAN6PI), EC 5.3.1.8
   D-Mannose 6-phosphate ⇌ D-Fructose 6-phosphate  (cytosol)
   Genes: SAG0067_RS112405 or SAG0067_RS112575 or WP_001294263.1

7. UTP:D-Fructose-6-Phosphate 1-Phosphotransferase (r0191)
   D-Fructose 6-phosphate + UTP → D-Fructose 1,6-bisphosphate + H+ + UDP  (cytosol)
   Genes: SAG0067_RS111685

8. Fucokinase (FK), EC 2.7.1.52
   ATP + L-fucose → ADP + L-Fucose 1-phosphate + H+  (cytosol)
   Genes: SAG0067_RS113755 or WP_000640758.1

9. Alpha-galactosidase (EC 3.2.1.22) (MANA4)
   H2O + mannotriose (beta-1,4) ⇌ D-Galactose + Melibiose  (cytosol)
   Genes: SAG0067_RS117215 or WP_001122132.1

10. Rhamnulose-1-phosphate aldolase (RMPA), EC 4.1.2.19
   L-Rhamnulose 1-phosphate ⇌ Dihydroxyacetone phosphate + (S)-lactaldehyde  (cytosol)
   Genes: (SAG0067_RS117175 or WP_000221976.1) or SAG0067_RS111820

11. D-Fructose 1-Phosphate D-Glyceraldehyde-3-Phosphate-Lyase (FBA2), EC 4.1.2.13
   D-Fructose 1-phosphate ⇌ Dihydroxyacetone phosphate + D-Glyceraldehyde  (cytosol)
   Genes: SAG0067_RS119460

12. Triokinase (TRIOK), EC 2.7.1.28
   ATP + D-Glyceraldehyde → ADP + Glyceraldehyde 3-phosphate + H+  (cytosol)
   Genes: SAG0067_RS0110985 or WP_000869908.1 or SAG0067_RS115795 or SAG0067_RS114350

13. salicylaldehyde:NAD+ oxidoreductase (SCALDOR)
   H2O + NAD+ + Salicylaldehyde ⇌ 2 H+ + NADH + Salicylic acid, o-Hydroxybenzoic acid  (cytosol)
   Genes: SAG0067_RS114450 or WP_000542450.1

14. xylose isomerase (XYLI2), EC 5.3.1.5
   D-glucose ⇌ D-Fructose  (cytosol)
   Genes: SAG0067_RS115050 or QOR44_RS02235

15. Hexokinase (D-Fructose:ATP) (HEX7), EC 2.7.1.1, 2.7.1.4
   ATP + D-Fructose → ADP + D-Fructose 6-phosphate + H+  (cytosol)
   Genes: SAG0067_RS112400 or WP_000164273.1

16. Ketohexokinase (KHK), EC 2.7.1.3
   ATP + D-Fructose → ADP + D-Fructose 1-phosphate + H+  (cytosol)
   Genes: SAG0067_RS116405

17. UTP:D-Tagatose 6-phosphate 1-phosphotransferase (r0612)
   D-Tagatose 6-phosphate + UTP ⇌ H+ + D-Tagatose 1,6-biphosphate + UDP  (cytosol)
   Genes: SAG0067_RS111685